Porphyrin and chlorophyll metabolism in Xanthomonas oryzae pv. oryzae (strain MAFF 311018)
Subsystem of Path2Models BMID000000141313, a genome-scale metabolic model of Xanthomonas oryzae pv. oryzae (strain MAFF 311018). It holds 42 reactions and 42 genes.
The model assigns no subsystems; reactions are grouped by the KEGG pathway of their KEGG reaction, so a group may be only a fragment of its pathway. Arrows are two-way because the pipeline did not curate directions.

- H2O + heme b + Farnesyl diphosphate ⇌ diphosphate(3-) + ferroheme o in the intracellular. protoheme IX farnesyltransferase (EC 2.5.1.-), encoded by XOO_3911 or MetaCyc_GIX9_3968_MONOMER.
- ferroheme o ⇌ heme a in the intracellular. R07412, encoded by XOO_3912.
- ATP + L-glutamate + tRNA(Glu) ⇌ diphosphate(3-) + AMP + L-glutamyl-tRNA(Glu) in the intracellular. L-glutamate:tRNA(Glu) ligase (AMP-forming) (EC 6.1.1.17, 6.1.1.24), encoded by XOO_1394 or MetaCyc_GIX9_1418_MONOMER.
- H(+) + NADPH + L-glutamyl-tRNA(Glu) ⇌ (S)-4-amino-5-oxopentanoic acid zwitterion + NADP(+) + tRNA(Glu) in the intracellular. L-glutamate-semialdehyde: NADP+ oxidoreductase(L-glutamyl-tRNA(Glu)-forming) (EC 1.2.1.70), encoded by XOO_3409 or MetaCyc_GIX9_3466_MONOMER.
- 5-aminolevulinate ⇌ (S)-4-amino-5-oxopentanoic acid zwitterion in the intracellular. (S)-4-Amino-5-oxopentanoate 4,5-aminomutase (EC 5.4.3.8), encoded by XOO_1128 or MetaCyc_GIX9_1152_MONOMER.
- H2O + NADP(+) + 131-hydroxy-magnesium-protoporphyrin IX 13-monomethyl ester ⇌ H(+) + dioxygen + NADPH + magnesium-protoporphyrin IX 13-monomethyl ester in the intracellular. magnesium-protoporphyrin-IX 13-monomethyl ester,NADPH:oxygen oxidoreductase (hydroxylating) (EC 1.14.13.81), encoded by XOO_2833 or MetaCyc_GIX9_2877_MONOMER.
- H2O + an oxidized electron acceptor + magnesium-protoporphyrin IX 13-monomethyl ester ⇌ AH2 + 131-hydroxy-magnesium-protoporphyrin IX 13-monomethyl ester in the intracellular. R06268, encoded by XOO_2833.
- AH2 + divinyl protochlorophyllide a ⇌ an oxidized electron acceptor + 131-oxo-magnesium-protoporphyrin IX 13-monomethyl ester in the intracellular. R06270, encoded by XOO_2833.
- AH2 + 131-oxo-magnesium-protoporphyrin IX 13-monomethyl ester ⇌ an oxidized electron acceptor + 131-hydroxy-magnesium-protoporphyrin IX 13-monomethyl ester in the intracellular. R06269, encoded by XOO_2833.
- 2 H2O + NADP(+) + 131-oxo-magnesium-protoporphyrin IX 13-monomethyl ester ⇌ H(+) + dioxygen + NADPH + 131-hydroxy-magnesium-protoporphyrin IX 13-monomethyl ester in the intracellular. magnesium-protoporphyrin-IX 13-monomethyl ester,NADPH:oxygen oxidoreductase (hydroxylating) (EC 1.14.13.81), encoded by XOO_2833 or MetaCyc_GIX9_2877_MONOMER.
- 2 H(+) + dioxygen + coproporphyrinogen III(4-) ⇌ 2 CO(2) + 2 H2O + protoporphyrinogen(2-) in the intracellular. Coproporphyrinogen:oxygen oxidoreductase(decarboxylating) (EC 1.3.3.3), encoded by XOO_4002 or XOO_1037 or MetaCyc_GIX9_1061_MONOMER or MetaCyc_GIX9_4061_MONOMER.
- 2 CO(2) + 2 5'-deoxyadenosine + protoporphyrinogen(2-) + 2 L-methionine zwitterion ⇌ 2 S-adenosyl-L-methionine + coproporphyrinogen III(4-) in the intracellular. coproporphyrinogen-III:S-adenosyl-L-methionine oxidoreductase(decarboxylating) (EC 1.3.99.22), encoded by XOO_1037 or XOO_4002 or MetaCyc_GIX9_1061_MONOMER.
- H(+) + 2 S-adenosyl-L-homocysteine + dihydrosirohydrochlorin ⇌ 2 S-adenosyl-L-methionine + uroporphyrinogen III(8-) in the intracellular. S-adenosyl-L-methionine:uroporphyrin-III C-methyltransferase (EC 2.1.1.107), encoded by XOO_3208 or XOO_3861.
- S-adenosyl-L-homocysteine + magnesium-protoporphyrin IX 13-monomethyl ester ⇌ S-adenosyl-L-methionine + Mg-protoporphyrin in the intracellular. S-adenosyl-L-methionine:magnesium-protoporphyrin-IX O-methyltransferase (EC 2.1.1.11), no gene assigned.
- H(+) + precorrin-5(8-) + S-adenosyl-L-homocysteine ⇌ precorrin-4(8-) + S-adenosyl-L-methionine in the intracellular. S-adenosyl-L-methionine:precorrin-4 C11 methyltransferase (EC 2.1.1.133), encoded by MetaCyc_GIX9_3260_MONOMER.
- H2O + ATP + Mg(2+) + Protoporphyrin ⇌ 3 H(+) + ADP + phosphate + Mg-protoporphyrin in the intracellular. Magnesium-protoporphyrin IX chelatase (EC 6.6.1.1), encoded by MetaCyc_GIX9_4041_MONOMER.
- 4 H(+) + uroporphyrinogen III(8-) ⇌ 4 CO(2) + coproporphyrinogen III(4-) in the intracellular. Uroporphyrinogen-III carboxy-lyase (EC 4.1.1.37), encoded by XOO_1141 or MetaCyc_GIX9_1165_MONOMER.
- 4 H(+) + uroporphyrinogen I ⇌ 4 CO(2) + coproporphyrinogen I in the intracellular. Uroporphyrinogen I carboxy-lyase (EC 4.1.1.37), encoded by XOO_1141 or MetaCyc_GIX9_1165_MONOMER.
- H2O + uroporphyrinogen III(8-) ⇌ preuroporphyrinogen(8-) in the intracellular. Hydroxymethylbilane hydro-lyase(cyclizing) (EC 4.2.1.75), encoded by XOO_3862.
- H2O + 4 porphobilinogen(1-) ⇌ 4 NH4(+) + preuroporphyrinogen(8-) in the intracellular. porphobilinogen:(4-[2-carboxyethyl]-3-[carboxymethyl]pyrrol-2-yl)methyltransferase (hydrolysing) (EC 2.5.1.61, 4.2.1.24, 4.3.1.8), encoded by XOO_3778.
- 3 hydrogen peroxide + Protoporphyrin ⇌ protoporphyrinogen(2-) + 3 dioxygen in the intracellular. protoporphyrinogen-IX:oxygen oxidoreductase (EC 1.3.3.4), encoded by MetaCyc_GIX9_3503_MONOMER.
- 2 H2O + NADP(+) + divinyl protochlorophyllide a ⇌ H(+) + dioxygen + NADPH + 131-oxo-magnesium-protoporphyrin IX 13-monomethyl ester in the intracellular. magnesium-protoporphyrin-IX 13-monomethyl ester,NADPH:oxygen oxidoreductase (hydroxylating) (EC 1.14.13.81), encoded by XOO_2833.
- H(+) + NADPH + monovinyl protochlorophyllide a ⇌ NADP(+) + chlorophyllide a in the intracellular. Chlorophyllide-a:NADP+ 7,8-oxidoreductase (EC 1.3.1.33), no gene assigned.
- reduced ferredoxin + 2 ATP + chlorophyllide a ⇌ oxidized ferredoxin + 2 ADP + 2 phosphate + monovinyl protochlorophyllide a in the intracellular. ATP-dependent ferredoxin:protochlorophyllide-a 7,8-oxidoreductase (EC 1.3.7.7), no gene assigned.
- H(+) + NADPH + divinyl protochlorophyllide a ⇌ NADP(+) + monovinyl protochlorophyllide a in the intracellular. chlorophyllide-a:NADP+ oxidoreductase (EC 1.3.1.33, 1.3.1.75), no gene assigned.
- H(+) + GTP + adenosylcobinamide phosphate(1-) ⇌ diphosphate(3-) + adenosylcobinamide-GDP in the intracellular. R05222 (EC 2.7.7.62), encoded by XOO_1240 or MetaCyc_GIX9_1264_MONOMER.
- H(+) + GMP(3-) + adenosylcobalamin ⇌ adenosylcobinamide-GDP + alpha-ribazole in the intracellular. R05223 (EC 2.7.8.26), encoded by XOO_1243 or MetaCyc_GIX9_1267_MONOMER.
- alpha-ribazole + phosphate ⇌ alpha-ribazole 5'-phosphate(2-) + H2O in the intracellular. R04594 (EC 3.1.3.73), encoded by XOO_1242 or MetaCyc_GIX9_3533_MONOMER.
- H(+) + alpha-ribazole 5'-phosphate(2-) + nicotinate ⇌ 5,6-dimethylbenzimidazole + nicotinate beta-D-ribonucleotide in the intracellular. Nicotinate-nucleotide:dimethylbenzimidazole phospho-D-ribosyltransferase (EC 2.4.2.21), encoded by XOO_1241 or MetaCyc_GIX9_1265_MONOMER.
- 2 H(+) + heme b ⇌ Fe(2+) + Protoporphyrin in the intracellular. protoheme ferro-lyase (protoporphyrin-forming) (EC 4.99.1.1), encoded by XOO_4154 or MetaCyc_GIX9_4213_MONOMER.
- H(+) + 2 H(+) + siroheme ⇌ Fe(2+) + sirohydrochlorin in the intracellular. S-Adenosyl-L-methionine:uroporphyrin-III C-methyltransferase (EC 4.99.1.4), encoded by XOO_2947 or XOO_3208 or MetaCyc_GIX9_2992_MONOMER or MetaCyc_GIX9_3260_MONOMER.
- H(+) + NADH(2-) + sirohydrochlorin ⇌ NAD(+) + dihydrosirohydrochlorin in the intracellular. S-Adenosyl-L-methionine:uroporphyrin-III C-methyltransferase (EC 1.3.1.76, 2.1.1.107), encoded by XOO_2947 or XOO_3208.
- H(+) + 2 H2O + porphobilinogen(1-) ⇌ 2 5-aminolevulinate in the intracellular. 5-aminolevulinate hydro-lyase (adding 5-aminolevulinate and cyclizing; porphobilinogen-forming) (EC 4.2.1.24), encoded by XOO_0365 or MetaCyc_GIX9_370_MONOMER.
- H(+) + ATP + Cob(I)yrinate a,c diamide ⇌ adenosylcob(III)yrinate a,c-diamide + triphosphate(4-) in the intracellular. ATP:cob(I)yrinic acid-a,c-diamide Cobeta-adenosyltransferase (EC 2.5.1.17), encoded by XOO_1239 or XOO_3533.
- 4 H(+) + 4 ADP + adenosylcobyrate + 4 L-glutamate + 4 phosphate ⇌ adenosylcob(III)yrinate a,c-diamide + 4 H2O + 4 ATP + 4 L-glutamine zwitterion in the intracellular. R05225 (EC 6.3.5.10), encoded by MetaCyc_GIX9_479_MONOMER.
- 2 H2O + 2 ATP + 2 L-glutamine zwitterion + hydrogenobyrinate ⇌ 2 H(+) + 2 ADP + 2 L-glutamate + 2 phosphate + hydrogenobyrinate a,c-diamide in the intracellular. R05224 (EC 6.3.5.9), encoded by MetaCyc_GIX9_479_MONOMER.
- H2O + ATP + Co(2+) + hydrogenobyrinate a,c-diamide ⇌ 3 H(+) + ADP + phosphate + cob(II)yrinic acid a,c diamide(4-) in the intracellular. hydrogenobyrinic-acid-a,c-diamide:cobalt cobalt-ligase (ADP-forming) (EC 6.6.1.2), no gene assigned.
- H(+) + cob(I)inamide + ATP ⇌ triphosphate(4-) + adenosylcobinamide in the intracellular. ATP:cobinamide Cobeta-adenosyltransferase (EC 2.5.1.17), encoded by XOO_1239 or XOO_3533 or MetaCyc_GIX9_1263_MONOMER.
- H(+) + ADP + adenosylcobinamide phosphate(1-) ⇌ ATP + adenosylcobinamide in the intracellular. R05221 (EC 2.7.1.156), encoded by XOO_1240 or MetaCyc_GIX9_1264_MONOMER.
- H(+) + GTP + adenosylcobinamide ⇌ H(+) + GDP(2-) + adenosylcobinamide phosphate(1-) in the intracellular. R06558 (EC 2.7.1.156), encoded by XOO_1240.
- H(+) + ADP + adenosylcobinamide phosphate(1-) + phosphate ⇌ (R)-1-ammoniopropan-2-yl phosphate(1-) + ATP + adenosylcobyrate in the intracellular. adenosylcobyric acid:(R)-1-aminopropan-2-yl phosphate ligase (EC 6.3.1.10), no gene assigned.
- H(+) + precorrin-8X(7-) ⇌ hydrogenobyrinate in the intracellular. Precorrin 8X 11,12-methylmutase (EC 5.4.1.2), no gene assigned.